A KEGG organism pathway
Organism: Neisseria meningitidis WUE 2594 (serogroup A) (Prokaryotes > Bacteria > Betaproteobacteria > Neisseria)
Genes are placed on KEGG's reference pathway by orthology. The organism may not use every step.

Reactions:
  Nitrite => Nitric oxide. Nitric oxide + H2O + Ferricytochrome c <=> Nitrite + Ferrocytochrome c + H+ (R00783, EC 1.7.2.1). Catalysed by nitrite reductase (NO-forming): aniA (NMAA_1353).
  Nitrite => Nitric oxide. Nitric oxide + H2O + Oxidized azurin <=> Nitrite + Reduced azurin + H+ (R00785, EC 1.7.2.1). Catalysed by nitrite reductase (NO-forming): aniA.
  Nitric oxide => Nitrous oxide. 2 Nitric oxide + 2 Ferrocytochrome c + 2 H+ <=> Nitrous oxide + 2 Ferricytochrome c + H2O (R00294, EC 1.7.2.5). Catalysed by nitric oxide reductase subunit B: norB (NMAA_1352).
  Ammonia => L-Glutamine. ATP + L-Glutamate + Ammonia <=> ADP + Orthophosphate + L-Glutamine (R00253, EC 6.3.1.2). Catalysed by glutamine synthetase: glnA (NMAA_1570).
  L-Glutamate <=> Ammonia. L-Glutamate + NAD+ + H2O <=> 2-Oxoglutarate + Ammonia + NADH + H+ (R00243, EC 1.4.1.2). Catalysed by glutamate dehydrogenase: gdhB (NMAA_1182).
  L-Glutamate <=> Ammonia. L-Glutamate + NADP+ + H2O <=> 2-Oxoglutarate + Ammonia + NADPH + H+ (R00248, EC 1.4.1.4). Catalysed by glutamate dehydrogenase (NADP+): gdhA (NMAA_1421).
  CO2 => HCO3-. HCO3- + H+ <=> CO2 + H2O (R10092, EC 4.2.1.1). Catalysed by carbonic anhydrase: NMAA_0131.
  2-Nitropropane => Nitrite. Ethylnitronate + Oxygen + Reduced FMN <=> Acetaldehyde + Nitrite + FMN + H2O (R00025, EC 1.13.12.16). Catalysed by nitronate monooxygenase: NMAA_1163.

This pathway is Nitrogen metabolism - Neisseria meningitidis WUE 2594 (serogroup A).
KEGG pathway nmw00910
Class: Metabolism > Energy metabolism

The biological process of the nitrogen cycle is a complex interplay among different microorganisms catalyzing different reactions, where nitrogen is found in various oxidation states ranging from +5 in nitrate to -3 in ammonia. The core nitrogen cycle involves four reduction pathways and two oxidation pathways. Nitrogen fixation is the process of reducing atmospheric molecular nitrogen to ammonia, a biologically useful reduced form incorporated into amino acids and other vital compounds. The ability of fixing atmospheric nitrogen by the nitrogenase enzyme complex is present in restricted prokaryotes (diazotrophs). The other reduction pathways are assimilatory nitrate reduction and dissimilatory nitrate reduction both for conversion to ammonia, and denitrification. Denitrification is a respiration in which nitrate or nitrite is reduced as a terminal electron acceptor under low oxygen or anoxic conditions, producing gaseous nitrogen compounds (N2, NO and N2O) to the atmosphere. The two oxidation pathways are nitrification and anaerobic ammonium oxidation (anammox). Nitrification is the oxidation of ammonia (NH3) with oxygen into nitrite followed by the oxidation of nitrite into nitrate. The first step is performed by ammonia-oxidizing microorganisms (e.g., Nitrosomonas and Nitrosococcus) and the second step by nitrite-oxidizing microorganisms (e.g., Nitrobacter). Anammox is a biochemical process of oxidizing ammonium (NH4+) into dinitrogen gas (N2) using nitrite as an electron acceptor. It occurs in the anammoxosome, a membrane bound compartment inside the cytoplasm, of anammox bacteria (e.g., Planctomycetes).
